Butanoate metabolism in Chlamydia trachomatis E/SW3
Subsystem of Path2Models BMID000000142535, a genome-scale metabolic model of Chlamydia trachomatis E/SW3. It holds 4 reactions and 4 genes.
The model assigns no subsystems; reactions are grouped by the KEGG pathway of their KEGG reaction, so a group may be only a fragment of its pathway. Arrows are two-way because the pipeline did not curate directions.

1. butanal:NADP+ oxidoreductase (CoA-acylating) (MNXR6304_i), EC 1.2.1.10, 1.2.1.57
   H(+) + butanoyl-CoA + NADPH <-> butanal + CoA + NADP(+)  (intracellular)

2. R03545 (MNXR5472_i), EC 1.1.1.-
   H(+) + butanal + NADPH <-> butan-1-ol + NADP(+)  (intracellular)

3. Acetyl-CoA:formate C-acetyltransferase (MNXR4175_i), EC 1.97.1.4, 2.3.1.54
   CoA + pyruvate <-> acetyl-CoA(4-) + formate  (intracellular)
   Genes: ESW3_2471 or ESW3_2481 or ESW3_2491 or ESW3_5671

4. pyruvate:ferredoxin 2-oxidoreductase (CoA-acetylating) (MNXR56605_i), EC 1.2.7.-, 1.2.7.1
   H(+) + CO(2) + reduced ferredoxin + acetyl-CoA(4-) <-> CoA + oxidized ferredoxin + pyruvate  (intracellular)
   Genes: ESW3_2471 or ESW3_2481 or ESW3_2491 or ESW3_5671

Genes: ESW3_2471, ESW3_2481, ESW3_2491, ESW3_5671